Linoleic acid metabolism in Alteromonas macleodii (strain English Channel 673)
Subsystem of Path2Models BMID000000142531, a genome-scale metabolic model of Alteromonas macleodii (strain English Channel 673). It holds 1 reaction and 1 gene.
The model assigns no subsystems; reactions are grouped by the KEGG pathway of their KEGG reaction, so a group may be only a fragment of its pathway. Arrows are two-way because the pipeline did not curate directions.

- linoleate + 1-acylglycerophosphocholine <-> a 1,2-diacyl-sn-glycero-3-phosphocholine + H2O in the intracellular. Phosphatidylcholine 2-acylhydrolase (EC 3.1.1.4), encoded by AMEC673_13075.